GCF_001718855.1 (allons42/eBiota): Lysine metabolism
Organism: an organism or community that the file does not name
17 reactions and 11 genes.
The model file names no subsystems; reactions are grouped by the subsystem or pathway that their identifiers have in BiGG, VMH, KEGG or MetaCyc, so a group may be only a fragment of its pathway.

reaction | equation | compartment | EC | gene rule | PMID
Lysine oxygenase | L-Lysine + O2 → CO2 + H+ + H2O + 5-Aminopentanamide | cytosol | 1.13.12.2 | WP_069271205.1 | -
APENTAMAH | H2O + 5-Aminopentanamide → 5-Aminopentanoate + Ammonia | cytosol | 3.5.1.30 | WP_069271439.1 | -
5-aminopentanoate:2-oxoglutarate aminotransferase | 2-Oxoglutarate + 5-Aminopentanoate ⇌ L-Glutamate + 5-Oxopentanoate | cytosol | 2.6.1.48 | - | -
2 aminoadipate transaminase | L-Glutamate + 2 Oxoadipate ⇌ 2-Oxoglutarate + L 2 Aminoadipate | cytosol | 2.6.1.39 | - | -
D Lysine2 oxoglutarate aminotransferase | 2-Oxoglutarate + D-Lysine ⇌ D-Glutamate + 6-Amino-2-oxohexanoate | cytosol | - | WP_069271285.1 | -
PPD2CSPp spontaneous cyclization reaction | 6-Amino-2-oxohexanoate ⇌ H2O + Delta1-Piperideine-2-carboxylate | cytosol | - | - | -
L PipecolateNADP 2 oxidoreductase | H+ + NADPH + Delta1-Piperideine-2-carboxylate → NADP+ + L-Pipecolate | cytosol | 1.5.1.21 | WP_059954496.1 | -
L Pipecolateoxygen 1 6 oxidoreductase | O2 + L-Pipecolate → H+ + Hydrogen peroxide + 2,3,4,5-Tetrahydropyridine-2-carboxylate | cytosol | 1.5.3.7 | WP_059918007.1 | -
AAPSAS | H+ + H2O + 2,3,4,5-Tetrahydropyridine-2-carboxylate ⇌ L 2 Aminoadipate 6 semialdehyde | cytosol | 1.2.1.31, 1.4.1.18 | - | -
L-aminoadipate-semialdehyde dehydrogenase (NADH) | H2O + NAD+ + L 2 Aminoadipate 6 semialdehyde → 2 H+ + NADH + L 2 Aminoadipate | cytosol | 1.2.1.31 | WP_059536092.1 | -
D Lysinepyruvate aminotransferase | Pyruvate + D-Lysine ⇌ D-Alanine + 6-Amino-2-oxohexanoate | cytosol | - | WP_069271285.1 | -
Glutarate-semialdehyde:NAD+ oxidoreductase | H2O + NAD+ + 5-Oxopentanoate → 2 H+ + NADH + Glutarate | cytosol | 1.2.1.20 | WP_004196460.1 or WP_060088215.1 | -
Glutaryl-CoA synthetase | ATP + CoA + Glutarate → ADP + Phosphate + Glutaryl-CoA | cytosol | 6.2.1.6 | - | -
Glutaryl-CoA dehydrogenase (citosol) | FAD + H+ + Glutaryl-CoA → Crotonoyl-CoA + CO2 + FADH2 | cytosol | 1.3.99.7 | WP_042583251.1 | -
Lysine racemase | L-Lysine ⇌ D-Lysine | cytosol | 5.1.1.9 | - | -
2 Oxoadipatelipoamde 2 oxidoreductase decarboxylating and acceptor succinylating | H+ + 2 Oxoadipate + Lipoamide → CO2 + S-Glutaryldihydrolipoamide | cytosol | 1.2.4.2 | WP_010092529.1 | -
Glutaryl CoAdihydrolipoamide S succinyltransferase | CoA + S-Glutaryldihydrolipoamide → Dihydrolipoamide + Glutaryl-CoA | cytosol | 2.3.1.61 | WP_010092530.1 | -

Genes: WP_059954496.1, WP_059536092.1, WP_069271439.1, WP_069271285.1, WP_010092530.1, WP_042583251.1, WP_059918007.1, WP_069271205.1, WP_010092529.1, WP_004196460.1, WP_060088215.1